superpathway of chorismate metabolism in Shigella boydii Sb227
Subsystem of Shigella boydii Sb227_GCF_000012025.1.seed (wupeng1998/PEAR), a genome-scale metabolic model of Shigella boydii Sb227. It holds 7 reactions and 6 genes.
The model file names no subsystems; reactions are grouped by the subsystem or pathway that their identifiers have in BiGG, VMH, KEGG or MetaCyc, so a group may be only a fragment of its pathway.

reaction | equation | compartment | EC | gene rule | PMID
rxn08333_c0: 1,4-dihydroxy-2-naphthoate octaprenyltransferase | 1-4-Dihydroxy-2-naphthoate + Farnesylfarnesylgeraniol -> CO2 + PPi + 2-Demethylmenaquinol 8 | cytosol | 2.5.1.74 | WP_004987895.1 | -
rxn08130_c0: S-adenosylmethione:2-demthylmenaquinole methyltransferase (menaquinone 8) | S-Adenosyl-L-methionine + 2-Demethylmenaquinol 8 <-> S-Adenosyl-homocysteine + H+ + Menaquinol 8 | cytosol | 2.1.1.163 | WP_000227958.1 | -
rxn08353_c0: 5-demethylubiquinone-8 methyltransferase | S-Adenosyl-L-methionine + 2-Octaprenyl-3-methyl-5-hydroxy-6-methoxy-1,4-benzoquinol <-> S-Adenosyl-homocysteine + H+ + Ubiquinol-8 | cytosol | 2.1.1.64 | WP_000990754.1 | -
rxn09039_c0: 2-Octaprenyl-6-methoxy-benzoquinol methylase | S-Adenosyl-L-methionine + 2-Octaprenyl-6-methoxy-1,4-benzoquinol <-> S-Adenosyl-homocysteine + H+ + 2-Octaprenyl3-methyl-6-methoxy- 1,4-benzoquinol | cytosol | 2.1.1.201 | WP_000227958.1 | -
rxn00299_c0: GTP 7,8-8,9-dihydrolase | H2O + GTP -> Formate + H+ + 7,8-Dihydroneopterin 3'-triphosphate | cytosol | 3.5.4.16 | WP_001139613.1 | -
rxn00418_c0: rxn00418 | ATP + L-Serine -> PPi + (L-Seryl)adenylate | cytosol | 2.7.7.- | WP_000077777.1 | -
rxn01093_c0: ATP:2,3-dihydroxybenzoate adenylyltransferase | ATP + 2,3-Dihydroxybenzoate -> PPi + (2,3-Dihydroxybenzoyl)adenylate | cytosol | 2.7.7.58 | WP_000026762.1 | -

Genes: WP_004987895.1, WP_000990754.1, WP_001139613.1, WP_000077777.1, WP_000227958.1, WP_000026762.1